One subsystem of blankName (JBiaggi/GECKO), a genome-scale metabolic model of Yarrowia lipolytica CLIB122: 27 reactions and 21 genes.

1. citrate to cis-aconitate(3-), cytoplasmic
   citrate + 1.03539 prot_Q6C9P6 → H2O + cis-aconitate  (cytoplasm)
   Genes: YALI0D09361g Closed in the default model.

2. spontaneous cis-aconitate(3-) to trans-aconitate
   cis-aconitate → trans-aconitate  (cytoplasm)

3. spontaneous cis-aconitate(3-) to trans-aconitate (reversible)
   trans-aconitate → cis-aconitate  (cytoplasm)

4. isocitrate dehydrogenase (NADP)
   NADP(+) + isocitrate + 0.178877 prot_Q6C2Y4 → NADPH + 2-oxoglutarate + CO2  (cytoplasm)
   Genes: YALI0F04095g Closed in the default model.

5. isocitrate dehydrogenase (NADP+), peroxisomal
   isocitrate [peroxisome] + NADP(+) [peroxisome] + 0.178877 prot_Q6C2Y4 [cytoplasm] → 2-oxoglutarate [peroxisome] + CO2 [peroxisome] + NADPH [peroxisome]
   Genes: YALI0F04095g Closed in the default model.

6. pyruvate carboxylase
   ATP + bicarbonate + pyruvate + 0.60369 prot_Q6CAV2 → H+_p+1 + ADP + oxaloacetate + phosphate  (cytoplasm)
   Genes: YALI0C24101g

7. pyruvate dehydrogenase
   NAD [mitochondrion] + pyruvate [mitochondrion] + CoA [mitochondrion] + 0.0248965 prot_Q6C0Y7 [cytoplasm] + 0.0205721 prot_Q6C4G4 [cytoplasm] + 0.0261443 prot_Q6C812 [cytoplasm] + 0.0303406 prot_Q6C8C6 [cytoplasm] + 0.0250149 prot_Q6CF67 [cytoplasm] → H+_p+1 [mitochondrion] + NADH [mitochondrion] + CO2 [mitochondrion] + acetyl-CoA [mitochondrion]
   Genes: YALI0E27005g and YALI0F20702g and YALI0D20768g and YALI0B09845g and YALI0D23683g

8. oxoglutarate dehydrogenase (lipoamide)
   2-oxoglutarate [mitochondrion] + H+_p+1 [mitochondrion] + lipoamide [mitochondrion] + 0.169842 prot_Q6C3M8 [cytoplasm] + 0.0729137 prot_Q6C5L8 [cytoplasm] + 0.0792772 prot_Q6C8C6 [cytoplasm] → CO2 [mitochondrion] + S(8)-succinyldihydrolipoamide [mitochondrion]
   Genes: YALI0E33517g and YALI0E16929g and YALI0D20768g

9. oxoglutarate dehydrogenase (dihydrolipoamide S-succinyltransferase)
   CoA [mitochondrion] + S(8)-succinyldihydrolipoamide [mitochondrion] + 0.169842 prot_Q6C3M8 [cytoplasm] + 0.0729137 prot_Q6C5L8 [cytoplasm] + 0.0792772 prot_Q6C8C6 [cytoplasm] → succinyl-CoA [mitochondrion] + dihydrolipoamide [mitochondrion]
   Genes: YALI0E33517g and YALI0E16929g and YALI0D20768g

10. succinate-CoA ligase (ADP-forming)
   succinyl-CoA [mitochondrion] + ADP [mitochondrion] + phosphate [mitochondrion] + 0.0474848 prot_Q6C4S9 [cytoplasm] + 0.0649876 prot_Q6CA97 [cytoplasm] → ATP [mitochondrion] + CoA [mitochondrion] + succinate [mitochondrion]
   Genes: YALI0D04741g and YALI0E24013g

11. succinate dehydrogenase (ubiquinone-6)
   ubiquinone-6 [mitochondrion] + succinate [mitochondrion] + 0.00592946 prot_Q6C450 [cytoplasm] + 0.00977405 prot_Q6C823 [cytoplasm] + 0.022232 prot_Q6C9G6 [cytoplasm] + 0.00570536 prot_Q6CGZ0 [cytoplasm] → ubiquinol-6 [mitochondrion] + fumarate [mitochondrion]
   Genes: YALI0A14784g and YALI0D11374g and YALI0E29667g and YALI0D23397g

12. succinate dehydrogenase (ubiquinone-6) (reversible)
   ubiquinol-6 [mitochondrion] + fumarate [mitochondrion] + 0.0015207 prot_Q6C450 [cytoplasm] + 0.0025067 prot_Q6C823 [cytoplasm] + 0.00570171 prot_Q6C9G6 [cytoplasm] + 0.00146322 prot_Q6CGZ0 [cytoplasm] → ubiquinone-6 [mitochondrion] + succinate [mitochondrion]
   Genes: YALI0A14784g and YALI0D11374g and YALI0E29667g and YALI0D23397g

13. succinate-CoA ligase (ADP-forming) (reversible)
   ATP [mitochondrion] + CoA [mitochondrion] + succinate [mitochondrion] + 0.134618 prot_Q6C4S9 [cytoplasm] + 0.184238 prot_Q6CA97 [cytoplasm] → succinyl-CoA [mitochondrion] + ADP [mitochondrion] + phosphate [mitochondrion]
   Genes: YALI0D04741g and YALI0E24013g

14. fumarase
   H2O [mitochondrion] + fumarate [mitochondrion] + 0.0127838 prot_Q6CCT2 [cytoplasm] → (S)-malate [mitochondrion]
   Genes: YALI0C06776g

15. fumarase (reversible)
   (S)-malate [mitochondrion] + 0.0319595 prot_Q6CCT2 [cytoplasm] → H2O [mitochondrion] + fumarate [mitochondrion]
   Genes: YALI0C06776g

16. ATP-citrate lyase
   ATP + citrate + CoA + 0.111549 prot_Q6CEE9 → ADP + oxaloacetate + phosphate + acetyl-CoA  (cytoplasm)
   Genes: YALI0B16192g

17. spontaneous cis-aconitate(3-) to trans-aconitate
   cis-aconitate → trans-aconitate  (mitochondrion)

18. spontaneous cis-aconitate(3-) to trans-aconitate (reversible)
   trans-aconitate → cis-aconitate  (mitochondrion)

19. citrate to cis-aconitate(3-) (reversible)
   H2O [mitochondrion] + cis-aconitate [mitochondrion] + 0.0763747 prot_Q6C9P6 [cytoplasm] → citrate [mitochondrion]
   Genes: YALI0D09361g

20. citrate to cis-aconitate(3-)
   citrate [mitochondrion] + 1.03539 prot_Q6C9P6 [cytoplasm] → H2O [mitochondrion] + cis-aconitate [mitochondrion]
   Genes: YALI0D09361g

21. citrate to cis-aconitate(3-) (reversible)
   H2O [mitochondrion] + cis-aconitate [mitochondrion] + 0.0488509 prot_Q6C5V2 [cytoplasm] → citrate [mitochondrion]
   Genes: YALI0E14949g

22. citrate to cis-aconitate(3-)
   citrate [mitochondrion] + 0.683783 prot_Q6C5V2 [cytoplasm] → H2O [mitochondrion] + cis-aconitate [mitochondrion]
   Genes: YALI0E14949g

23. isocitrate dehydrogenase
   NADP(+) [mitochondrion] + isocitrate [mitochondrion] + 0.178877 prot_Q6C2Y4 [cytoplasm] → NADPH [mitochondrion] + 2-oxoglutarate [mitochondrion] + CO2 [mitochondrion]
   Genes: YALI0F04095g

24. isocitrate dehydrogenase (reversible)
   NADPH [mitochondrion] + 2-oxoglutarate [mitochondrion] + CO2 [mitochondrion] + 0.178877 prot_Q6C2Y4 [cytoplasm] → NADP(+) [mitochondrion] + isocitrate [mitochondrion]
   Genes: YALI0F04095g

25. isocitrate dehydrogenase (NAD+)
   NAD [mitochondrion] + isocitrate [mitochondrion] + 0.285898 prot_Q6C6Z1 [cytoplasm] + 0.286694 prot_Q6CA33 [cytoplasm] → 2-oxoglutarate [mitochondrion] + H+_p+1 [mitochondrion] + NADH [mitochondrion] + CO2 [mitochondrion]
   Genes: YALI0E05137g and YALI0D06303g

26. fumarase, cytoplasmic
   fumarate + H2O + 0.0127838 prot_Q6CCT2 → (S)-malate  (cytoplasm)
   Genes: YALI0C06776g

27. fumarase, cytoplasmic (reversible)
   (S)-malate + 0.0319595 prot_Q6CCT2 → fumarate + H2O  (cytoplasm)
   Genes: YALI0C06776g

Genes: YALI0A14784g, YALI0D11374g, YALI0E29667g, YALI0D23397g, YALI0D04741g, YALI0E24013g, YALI0F04095g, YALI0D09361g, YALI0E14949g, YALI0C06776g, YALI0E05137g, YALI0D06303g, YALI0E33517g, YALI0E16929g, YALI0D20768g, YALI0C24101g, YALI0E27005g, YALI0F20702g, YALI0B09845g, YALI0D23683g, YALI0B16192g

Subsystem: Citrate cycle (TCA cycle)